One subsystem of Path2Models BMID000000142824, a genome-scale metabolic model of Neisseria meningitidis serogroup B (strain M01-240149): 14 reactions and 12 genes.
The model assigns no subsystems; reactions are grouped by the KEGG pathway of their KEGG reaction, so a group may be only a fragment of its pathway. Arrows are two-way because the pipeline did not curate directions.

- 2 H(+) + heme b ⇌ Fe(2+) + Protoporphyrin in the intracellular. protoheme ferro-lyase (protoporphyrin-forming) (EC 4.99.1.1), encoded by NMBM01240149_1374. KEGG R00310.
- H(+) + 2 H(+) + siroheme ⇌ Fe(2+) + sirohydrochlorin in the intracellular. S-Adenosyl-L-methionine:uroporphyrin-III C-methyltransferase (EC 4.99.1.4), encoded by NMBM01240149_0973. KEGG R02864.
- H(+) + NADH(2-) + sirohydrochlorin ⇌ NAD(+) + dihydrosirohydrochlorin in the intracellular. S-Adenosyl-L-methionine:uroporphyrin-III C-methyltransferase (EC 1.3.1.76, 2.1.1.107), encoded by NMBM01240149_0973. KEGG R03947.
- H(+) + 2 S-adenosyl-L-homocysteine + dihydrosirohydrochlorin ⇌ 2 S-adenosyl-L-methionine + uroporphyrinogen III(8-) in the intracellular. S-adenosyl-L-methionine:uroporphyrin-III C-methyltransferase (EC 2.1.1.107), encoded by NMBM01240149_0973 or NMBM01240149_1310. KEGG R03194.
- 2 CO(2) + 2 5'-deoxyadenosine + protoporphyrinogen(2-) + 2 L-methionine zwitterion ⇌ 2 S-adenosyl-L-methionine + coproporphyrinogen III(4-) in the intracellular. coproporphyrinogen-III:S-adenosyl-L-methionine oxidoreductase(decarboxylating) (EC 1.3.99.22), encoded by NMBM01240149_1428 or NMBM01240149_1706. KEGG R06895.
- 4 H(+) + uroporphyrinogen III(8-) ⇌ 4 CO(2) + coproporphyrinogen III(4-) in the intracellular. Uroporphyrinogen-III carboxy-lyase (EC 4.1.1.37), encoded by NMBM01240149_1308. KEGG R03197.
- 4 H(+) + uroporphyrinogen I ⇌ 4 CO(2) + coproporphyrinogen I in the intracellular. Uroporphyrinogen I carboxy-lyase (EC 4.1.1.37), encoded by NMBM01240149_1308. KEGG R04972.
- 2 H(+) + dioxygen + coproporphyrinogen III(4-) ⇌ 2 CO(2) + 2 H2O + protoporphyrinogen(2-) in the intracellular. Coproporphyrinogen:oxygen oxidoreductase(decarboxylating) (EC 1.3.3.3), encoded by NMBM01240149_1428 or NMBM01240149_1706. KEGG R03220.
- H2O + uroporphyrinogen III(8-) ⇌ preuroporphyrinogen(8-) in the intracellular. Hydroxymethylbilane hydro-lyase(cyclizing) (EC 4.2.1.75), encoded by NMBM01240149_1311. KEGG R03165.
- H2O + 4 porphobilinogen(1-) ⇌ 4 NH4(+) + preuroporphyrinogen(8-) in the intracellular. porphobilinogen:(4-[2-carboxyethyl]-3-[carboxymethyl]pyrrol-2-yl)methyltransferase (hydrolysing) (EC 2.5.1.61, 4.2.1.24, 4.3.1.8), encoded by NMBM01240149_1564. KEGG R00084.
- H(+) + 2 H2O + porphobilinogen(1-) ⇌ 2 5-aminolevulinate in the intracellular. 5-aminolevulinate hydro-lyase (adding 5-aminolevulinate and cyclizing; porphobilinogen-forming) (EC 4.2.1.24), encoded by NMBM01240149_1289. KEGG R00036.
- 5-aminolevulinate ⇌ (S)-4-amino-5-oxopentanoic acid zwitterion in the intracellular. (S)-4-Amino-5-oxopentanoate 4,5-aminomutase (EC 5.4.3.8), encoded by NMBM01240149_0324. KEGG R02272.
- H(+) + NADPH + L-glutamyl-tRNA(Glu) ⇌ (S)-4-amino-5-oxopentanoic acid zwitterion + NADP(+) + tRNA(Glu) in the intracellular. L-glutamate-semialdehyde: NADP+ oxidoreductase(L-glutamyl-tRNA(Glu)-forming) (EC 1.2.1.70), encoded by NMBM01240149_1526. KEGG R04109.
- ATP + L-glutamate + tRNA(Glu) ⇌ diphosphate(3-) + AMP + L-glutamyl-tRNA(Glu) in the intracellular. L-glutamate:tRNA(Glu) ligase (AMP-forming) (EC 6.1.1.17, 6.1.1.24), encoded by NMBM01240149_0003. KEGG R05578.

Genes: NMBM01240149_1428, NMBM01240149_1706, NMBM01240149_1374, NMBM01240149_1308, NMBM01240149_1311, NMBM01240149_0973, NMBM01240149_1310, NMBM01240149_1564, NMBM01240149_1289, NMBM01240149_0324, NMBM01240149_1526, NMBM01240149_0003

Subsystem: Porphyrin and chlorophyll metabolism